Glycolysis/gluconeogenesis in Carnobacterium maltaromaticum
Subsystem of Carnobacterium_maltaromaticum_A39_bc83_testmultiplegenomes (TheMEMOLab/SalmonMicrobialGenomeAtlas_SMGA), a genome-scale metabolic model of Carnobacterium maltaromaticum. It holds 32 reactions and 65 genes.

1. 6-phospho-beta-glucosidase, EC 3.2.1.86
   H2O + Salicin 6-phosphate -> 2-(Hydroxymethyl)phenol + D-Glucose 6-phosphate  (cytosol)
   Genes: Carnobacterium_maltaromaticum_A39_bc83__testmultiplegenomes.RAST.CDS.160 or Carnobacterium_maltaromaticum_A39_bc83__testmultiplegenomes.RAST.CDS.3395 or Carnobacterium_maltaromaticum_A39_bc83__testmultiplegenomes.RAST.CDS.724 or Carnobacterium_maltaromaticum_A39_bc83__testmultiplegenomes.RAST.CDS.1137 or Carnobacterium_maltaromaticum_A39_bc83__testmultiplegenomes.RAST.CDS.3525 or Carnobacterium_maltaromaticum_A39_bc83__testmultiplegenomes.RAST.CDS.3731 or Carnobacterium_maltaromaticum_A39_bc83__testmultiplegenomes.RAST.CDS.4011 or Carnobacterium_maltaromaticum_A39_bc83__testmultiplegenomes.RAST.CDS.3526 or Carnobacterium_maltaromaticum_A39_bc83__testmultiplegenomes.RAST.CDS.220 or Carnobacterium_maltaromaticum_A39_bc83__testmultiplegenomes.RAST.CDS.848 or Carnobacterium_maltaromaticum_A39_bc83__testmultiplegenomes.RAST.CDS.1020 or Carnobacterium_maltaromaticum_A39_bc83__testmultiplegenomes.RAST.CDS.3730 or Carnobacterium_maltaromaticum_A39_bc83__testmultiplegenomes.RAST.CDS.147 or Carnobacterium_maltaromaticum_A39_bc83__testmultiplegenomes.RAST.CDS.273 or Carnobacterium_maltaromaticum_A39_bc83__testmultiplegenomes.RAST.CDS.3729 or Carnobacterium_maltaromaticum_A39_bc83__testmultiplegenomes.RAST.CDS.647 or Carnobacterium_maltaromaticum_A39_bc83__testmultiplegenomes.RAST.CDS.3374 or Carnobacterium_maltaromaticum_A39_bc83__testmultiplegenomes.RAST.CDS.3396 or Carnobacterium_maltaromaticum_A39_bc83__testmultiplegenomes.RAST.CDS.3266 or Carnobacterium_maltaromaticum_A39_bc83__testmultiplegenomes.RAST.CDS.2554 or Carnobacterium_maltaromaticum_A39_bc83__testmultiplegenomes.RAST.CDS.2732 or Carnobacterium_maltaromaticum_A39_bc83__testmultiplegenomes.RAST.CDS.725 or Carnobacterium_maltaromaticum_A39_bc83__testmultiplegenomes.RAST.CDS.1076 or Carnobacterium_maltaromaticum_A39_bc83__testmultiplegenomes.RAST.CDS.274

2. Glucose-6-Phosphate Isomerase, EC 5.3.1.9
   D-Glucose 6-phosphate <-> D-Fructose 6-phosphate  (cytosol)
   Genes: Carnobacterium_maltaromaticum_A39_bc83__testmultiplegenomes.RAST.CDS.1195 or Carnobacterium_maltaromaticum_A39_bc83__testmultiplegenomes.RAST.CDS.1194

3. beta-D-Glucose 6-phosphate ketol-isomerase, EC 5.3.1.9
   beta-D-glucose 6-phosphate <-> D-Fructose 6-phosphate  (cytosol)
   Genes: Carnobacterium_maltaromaticum_A39_bc83__testmultiplegenomes.RAST.CDS.1195 or Carnobacterium_maltaromaticum_A39_bc83__testmultiplegenomes.RAST.CDS.1194

4. Phosphofructokinase, EC 2.7.1.11
   ATP + D-Fructose 6-phosphate -> ADP + D-Fructose 1,6-bisphosphate + H+  (cytosol)
   Genes: Carnobacterium_maltaromaticum_A39_bc83__testmultiplegenomes.RAST.CDS.1740 or Carnobacterium_maltaromaticum_A39_bc83__testmultiplegenomes.RAST.CDS.1741

5. Fructose-Bisphosphate Aldolase, EC 4.1.2.13
   D-Fructose 1,6-bisphosphate <-> Dihydroxyacetone phosphate + Glyceraldehyde 3-phosphate  (cytosol)
   Genes: Carnobacterium_maltaromaticum_A39_bc83__testmultiplegenomes.RAST.CDS.207

6. Triose-Phosphate Isomerase, EC 5.3.1.1
   Dihydroxyacetone phosphate <-> Glyceraldehyde 3-phosphate  (cytosol)
   Genes: Carnobacterium_maltaromaticum_A39_bc83__testmultiplegenomes.RAST.CDS.2899

7. Glyceraldehyde-3-Phosphate Dehydrogenase, EC 1.2.1.12, 1.2.1.59
   Glyceraldehyde 3-phosphate + NAD+ + phosphate <-> 3-Phospho-D-glyceroyl phosphate + H+ + NADH  (cytosol)
   Genes: Carnobacterium_maltaromaticum_A39_bc83__testmultiplegenomes.RAST.CDS.2903 or Carnobacterium_maltaromaticum_A39_bc83__testmultiplegenomes.RAST.CDS.2902

8. Acylphosphatase, EC 3.6.1.7
   3-Phospho-D-glyceroyl phosphate + H2O -> 3-Phospho-D-glycerate + H+ + phosphate  (cytosol)
   Genes: Carnobacterium_maltaromaticum_A39_bc83__testmultiplegenomes.RAST.CDS.2417

9. Phosphoglycerate Kinase, EC 2.7.2.3
   3-Phospho-D-glycerate + ATP <-> 3-Phospho-D-glyceroyl phosphate + ADP  (cytosol)
   Genes: Carnobacterium_maltaromaticum_A39_bc83__testmultiplegenomes.RAST.CDS.2901 or Carnobacterium_maltaromaticum_A39_bc83__testmultiplegenomes.RAST.CDS.2900

10. Phosphoglycerate Mutase, EC 5.4.2.1, 5.4.2.11, 5.4.2.12
   D-Glycerate 2-phosphate <-> 3-Phospho-D-glycerate  (cytosol)
   Genes: (Carnobacterium_maltaromaticum_A39_bc83__testmultiplegenomes.RAST.CDS.3297 or Carnobacterium_maltaromaticum_A39_bc83__testmultiplegenomes.RAST.CDS.3296) or Carnobacterium_maltaromaticum_A39_bc83__testmultiplegenomes.RAST.CDS.2898

11. Fructose-Bisphosphatase, EC 3.1.3.11
   D-Fructose 1,6-bisphosphate + H2O -> D-Fructose 6-phosphate + phosphate  (cytosol)
   Genes: Carnobacterium_maltaromaticum_A39_bc83__testmultiplegenomes.RAST.CDS.1033

12. Phosphoglucomutase, EC 5.4.2.2, 5.4.2.5, 5.4.2.8
   D-Glucose 1-phosphate <-> D-Glucose 6-phosphate  (cytosol)

13. Salicin 6 phosphate glucohydrolase
   H2O + Salicin 6-phosphate -> 2-(Hydroxymethyl)phenol + beta-D-glucose 6-phosphate  (cytosol)
   Genes: Carnobacterium_maltaromaticum_A39_bc83__testmultiplegenomes.RAST.CDS.160 or Carnobacterium_maltaromaticum_A39_bc83__testmultiplegenomes.RAST.CDS.1137 or Carnobacterium_maltaromaticum_A39_bc83__testmultiplegenomes.RAST.CDS.724 or Carnobacterium_maltaromaticum_A39_bc83__testmultiplegenomes.RAST.CDS.3395 or Carnobacterium_maltaromaticum_A39_bc83__testmultiplegenomes.RAST.CDS.220 or Carnobacterium_maltaromaticum_A39_bc83__testmultiplegenomes.RAST.CDS.4011 or Carnobacterium_maltaromaticum_A39_bc83__testmultiplegenomes.RAST.CDS.3526 or Carnobacterium_maltaromaticum_A39_bc83__testmultiplegenomes.RAST.CDS.3731 or Carnobacterium_maltaromaticum_A39_bc83__testmultiplegenomes.RAST.CDS.3525 or Carnobacterium_maltaromaticum_A39_bc83__testmultiplegenomes.RAST.CDS.848 or Carnobacterium_maltaromaticum_A39_bc83__testmultiplegenomes.RAST.CDS.1020 or Carnobacterium_maltaromaticum_A39_bc83__testmultiplegenomes.RAST.CDS.3729 or Carnobacterium_maltaromaticum_A39_bc83__testmultiplegenomes.RAST.CDS.273 or Carnobacterium_maltaromaticum_A39_bc83__testmultiplegenomes.RAST.CDS.3730 or Carnobacterium_maltaromaticum_A39_bc83__testmultiplegenomes.RAST.CDS.147 or Carnobacterium_maltaromaticum_A39_bc83__testmultiplegenomes.RAST.CDS.3374 or Carnobacterium_maltaromaticum_A39_bc83__testmultiplegenomes.RAST.CDS.647 or Carnobacterium_maltaromaticum_A39_bc83__testmultiplegenomes.RAST.CDS.2554 or Carnobacterium_maltaromaticum_A39_bc83__testmultiplegenomes.RAST.CDS.2732 or Carnobacterium_maltaromaticum_A39_bc83__testmultiplegenomes.RAST.CDS.3266 or Carnobacterium_maltaromaticum_A39_bc83__testmultiplegenomes.RAST.CDS.3396 or Carnobacterium_maltaromaticum_A39_bc83__testmultiplegenomes.RAST.CDS.274 or Carnobacterium_maltaromaticum_A39_bc83__testmultiplegenomes.RAST.CDS.1076 or Carnobacterium_maltaromaticum_A39_bc83__testmultiplegenomes.RAST.CDS.725

14. phosphoglucomutase
   beta D-Glucose 1-phosphate <-> beta-D-glucose 6-phosphate  (cytosol)
   Genes: Carnobacterium_maltaromaticum_A39_bc83__testmultiplegenomes.RAST.CDS.2775

15. Arbutin 6-phosphate glucohydrolase, EC 3.2.1.86
   Arbutin 6-phosphate + H2O -> D-Glucose 6-phosphate + Hydroquinone  (cytosol)
   Genes: Carnobacterium_maltaromaticum_A39_bc83__testmultiplegenomes.RAST.CDS.160 or Carnobacterium_maltaromaticum_A39_bc83__testmultiplegenomes.RAST.CDS.1137 or Carnobacterium_maltaromaticum_A39_bc83__testmultiplegenomes.RAST.CDS.3395 or Carnobacterium_maltaromaticum_A39_bc83__testmultiplegenomes.RAST.CDS.724 or Carnobacterium_maltaromaticum_A39_bc83__testmultiplegenomes.RAST.CDS.220 or Carnobacterium_maltaromaticum_A39_bc83__testmultiplegenomes.RAST.CDS.3731 or Carnobacterium_maltaromaticum_A39_bc83__testmultiplegenomes.RAST.CDS.4011 or Carnobacterium_maltaromaticum_A39_bc83__testmultiplegenomes.RAST.CDS.3526 or Carnobacterium_maltaromaticum_A39_bc83__testmultiplegenomes.RAST.CDS.3525 or Carnobacterium_maltaromaticum_A39_bc83__testmultiplegenomes.RAST.CDS.848 or Carnobacterium_maltaromaticum_A39_bc83__testmultiplegenomes.RAST.CDS.1020 or Carnobacterium_maltaromaticum_A39_bc83__testmultiplegenomes.RAST.CDS.3729 or Carnobacterium_maltaromaticum_A39_bc83__testmultiplegenomes.RAST.CDS.273 or Carnobacterium_maltaromaticum_A39_bc83__testmultiplegenomes.RAST.CDS.147 or Carnobacterium_maltaromaticum_A39_bc83__testmultiplegenomes.RAST.CDS.3730 or Carnobacterium_maltaromaticum_A39_bc83__testmultiplegenomes.RAST.CDS.3374 or Carnobacterium_maltaromaticum_A39_bc83__testmultiplegenomes.RAST.CDS.647 or Carnobacterium_maltaromaticum_A39_bc83__testmultiplegenomes.RAST.CDS.2732 or Carnobacterium_maltaromaticum_A39_bc83__testmultiplegenomes.RAST.CDS.2554 or Carnobacterium_maltaromaticum_A39_bc83__testmultiplegenomes.RAST.CDS.3266 or Carnobacterium_maltaromaticum_A39_bc83__testmultiplegenomes.RAST.CDS.3396 or Carnobacterium_maltaromaticum_A39_bc83__testmultiplegenomes.RAST.CDS.274 or Carnobacterium_maltaromaticum_A39_bc83__testmultiplegenomes.RAST.CDS.1076 or Carnobacterium_maltaromaticum_A39_bc83__testmultiplegenomes.RAST.CDS.725

16. Arbutin 6-phosphate glucohydrolase
   Arbutin 6-phosphate + H2O -> beta-D-glucose 6-phosphate + Hydroquinone  (cytosol)
   Genes: Carnobacterium_maltaromaticum_A39_bc83__testmultiplegenomes.RAST.CDS.725 or Carnobacterium_maltaromaticum_A39_bc83__testmultiplegenomes.RAST.CDS.1076 or Carnobacterium_maltaromaticum_A39_bc83__testmultiplegenomes.RAST.CDS.274 or Carnobacterium_maltaromaticum_A39_bc83__testmultiplegenomes.RAST.CDS.3396 or Carnobacterium_maltaromaticum_A39_bc83__testmultiplegenomes.RAST.CDS.3266 or Carnobacterium_maltaromaticum_A39_bc83__testmultiplegenomes.RAST.CDS.2554 or Carnobacterium_maltaromaticum_A39_bc83__testmultiplegenomes.RAST.CDS.2732 or Carnobacterium_maltaromaticum_A39_bc83__testmultiplegenomes.RAST.CDS.647 or Carnobacterium_maltaromaticum_A39_bc83__testmultiplegenomes.RAST.CDS.3374 or Carnobacterium_maltaromaticum_A39_bc83__testmultiplegenomes.RAST.CDS.147 or Carnobacterium_maltaromaticum_A39_bc83__testmultiplegenomes.RAST.CDS.3730 or Carnobacterium_maltaromaticum_A39_bc83__testmultiplegenomes.RAST.CDS.273 or Carnobacterium_maltaromaticum_A39_bc83__testmultiplegenomes.RAST.CDS.3729 or Carnobacterium_maltaromaticum_A39_bc83__testmultiplegenomes.RAST.CDS.848 or Carnobacterium_maltaromaticum_A39_bc83__testmultiplegenomes.RAST.CDS.1020 or Carnobacterium_maltaromaticum_A39_bc83__testmultiplegenomes.RAST.CDS.3525 or Carnobacterium_maltaromaticum_A39_bc83__testmultiplegenomes.RAST.CDS.3526 or Carnobacterium_maltaromaticum_A39_bc83__testmultiplegenomes.RAST.CDS.4011 or Carnobacterium_maltaromaticum_A39_bc83__testmultiplegenomes.RAST.CDS.3731 or Carnobacterium_maltaromaticum_A39_bc83__testmultiplegenomes.RAST.CDS.220 or Carnobacterium_maltaromaticum_A39_bc83__testmultiplegenomes.RAST.CDS.724 or Carnobacterium_maltaromaticum_A39_bc83__testmultiplegenomes.RAST.CDS.3395 or Carnobacterium_maltaromaticum_A39_bc83__testmultiplegenomes.RAST.CDS.1137 or Carnobacterium_maltaromaticum_A39_bc83__testmultiplegenomes.RAST.CDS.160

17. alcohol dehydrogenase (ethanol), EC 1.1.1.1, 1.1.1.71
   Ethanol + NAD+ <-> Acetaldehyde + H+ + NADH  (cytosol)
   Genes: Carnobacterium_maltaromaticum_A39_bc83__testmultiplegenomes.RAST.CDS.1720 or Carnobacterium_maltaromaticum_A39_bc83__testmultiplegenomes.RAST.CDS.2356 or Carnobacterium_maltaromaticum_A39_bc83__testmultiplegenomes.RAST.CDS.608 or Carnobacterium_maltaromaticum_A39_bc83__testmultiplegenomes.RAST.CDS.507 or Carnobacterium_maltaromaticum_A39_bc83__testmultiplegenomes.RAST.CDS.166

18. Thiamin diphosphate carboxylase
   Acetaldehyde + Thiamine diphosphate <-> Hydroxy ethyl Thiamin diphosphate  (cytosol)
   Genes: Carnobacterium_maltaromaticum_A39_bc83__testmultiplegenomes.RAST.CDS.575

19. 6-phospho-beta-glucosidase
   6-Phospho-beta-D-glucosyl-(1,4)-D-glucose + H2O -> D-Glucose 6-phosphate + D-glucose  (cytosol)
   Genes: Carnobacterium_maltaromaticum_A39_bc83__testmultiplegenomes.RAST.CDS.3395 or Carnobacterium_maltaromaticum_A39_bc83__testmultiplegenomes.RAST.CDS.724 or Carnobacterium_maltaromaticum_A39_bc83__testmultiplegenomes.RAST.CDS.1137 or Carnobacterium_maltaromaticum_A39_bc83__testmultiplegenomes.RAST.CDS.160 or Carnobacterium_maltaromaticum_A39_bc83__testmultiplegenomes.RAST.CDS.848 or Carnobacterium_maltaromaticum_A39_bc83__testmultiplegenomes.RAST.CDS.1020 or Carnobacterium_maltaromaticum_A39_bc83__testmultiplegenomes.RAST.CDS.3525 or Carnobacterium_maltaromaticum_A39_bc83__testmultiplegenomes.RAST.CDS.3526 or Carnobacterium_maltaromaticum_A39_bc83__testmultiplegenomes.RAST.CDS.4011 or Carnobacterium_maltaromaticum_A39_bc83__testmultiplegenomes.RAST.CDS.3731 or Carnobacterium_maltaromaticum_A39_bc83__testmultiplegenomes.RAST.CDS.220 or Carnobacterium_maltaromaticum_A39_bc83__testmultiplegenomes.RAST.CDS.647 or Carnobacterium_maltaromaticum_A39_bc83__testmultiplegenomes.RAST.CDS.3374 or Carnobacterium_maltaromaticum_A39_bc83__testmultiplegenomes.RAST.CDS.3730 or Carnobacterium_maltaromaticum_A39_bc83__testmultiplegenomes.RAST.CDS.147 or Carnobacterium_maltaromaticum_A39_bc83__testmultiplegenomes.RAST.CDS.3729 or Carnobacterium_maltaromaticum_A39_bc83__testmultiplegenomes.RAST.CDS.273 or Carnobacterium_maltaromaticum_A39_bc83__testmultiplegenomes.RAST.CDS.725 or Carnobacterium_maltaromaticum_A39_bc83__testmultiplegenomes.RAST.CDS.1076 or Carnobacterium_maltaromaticum_A39_bc83__testmultiplegenomes.RAST.CDS.274 or Carnobacterium_maltaromaticum_A39_bc83__testmultiplegenomes.RAST.CDS.3396 or Carnobacterium_maltaromaticum_A39_bc83__testmultiplegenomes.RAST.CDS.3266 or Carnobacterium_maltaromaticum_A39_bc83__testmultiplegenomes.RAST.CDS.2732 or Carnobacterium_maltaromaticum_A39_bc83__testmultiplegenomes.RAST.CDS.2554

20. Hexokinase (D-Glucose:ATP), EC 2.7.1.1, 2.7.1.2
   ATP + D-glucose -> ADP + D-Glucose 6-phosphate + H+  (cytosol)
   Genes: Carnobacterium_maltaromaticum_A39_bc83__testmultiplegenomes.RAST.CDS.2331

21. Enolase, EC 4.2.1.11
   D-Glycerate 2-phosphate <-> H2O + Phosphoenolpyruvate  (cytosol)
   Genes: Carnobacterium_maltaromaticum_A39_bc83__testmultiplegenomes.RAST.CDS.2897

22. Pyruvate Kinase, EC 2.7.1.40
   ADP + H+ + Phosphoenolpyruvate -> ATP + Pyruvate  (cytosol)
   Genes: Carnobacterium_maltaromaticum_A39_bc83__testmultiplegenomes.RAST.CDS.1742 or Carnobacterium_maltaromaticum_A39_bc83__testmultiplegenomes.RAST.CDS.1743

23. L-Lactate Dehydrogenase, EC 1.1.1.27
   L-lactate + NAD+ <-> H+ + NADH + Pyruvate  (cytosol)
   Genes: Carnobacterium_maltaromaticum_A39_bc83__testmultiplegenomes.RAST.CDS.726 or Carnobacterium_maltaromaticum_A39_bc83__testmultiplegenomes.RAST.CDS.545 or Carnobacterium_maltaromaticum_A39_bc83__testmultiplegenomes.RAST.CDS.903 or Carnobacterium_maltaromaticum_A39_bc83__testmultiplegenomes.RAST.CDS.727 or Carnobacterium_maltaromaticum_A39_bc83__testmultiplegenomes.RAST.CDS.1569 or Carnobacterium_maltaromaticum_A39_bc83__testmultiplegenomes.RAST.CDS.1570

24. GTP:Pyruvate O2-Phosphotransferase
   GDP + H+ + Phosphoenolpyruvate -> GTP + Pyruvate  (cytosol)
   Genes: Carnobacterium_maltaromaticum_A39_bc83__testmultiplegenomes.RAST.CDS.1743 or Carnobacterium_maltaromaticum_A39_bc83__testmultiplegenomes.RAST.CDS.1742

25. CTP:Pyruvate O2-Phosphotransferase
   CDP + H+ + Phosphoenolpyruvate -> CTP + Pyruvate  (cytosol)
   Genes: Carnobacterium_maltaromaticum_A39_bc83__testmultiplegenomes.RAST.CDS.1743 or Carnobacterium_maltaromaticum_A39_bc83__testmultiplegenomes.RAST.CDS.1742

26. UTP:Pyruvate O2-Phosphotransferase
   H+ + Phosphoenolpyruvate + UDP -> Pyruvate + UTP  (cytosol)
   Genes: Carnobacterium_maltaromaticum_A39_bc83__testmultiplegenomes.RAST.CDS.1742 or Carnobacterium_maltaromaticum_A39_bc83__testmultiplegenomes.RAST.CDS.1743

27. DATP:Pyruvate O2-Phosphotransferase, EC 2.7.1.40
   dADP + H+ + Phosphoenolpyruvate -> dATP + Pyruvate  (cytosol)
   Genes: Carnobacterium_maltaromaticum_A39_bc83__testmultiplegenomes.RAST.CDS.1742 or Carnobacterium_maltaromaticum_A39_bc83__testmultiplegenomes.RAST.CDS.1743

28. DATP:Pyruvate O2-Phosphotransferase
   dGDP + H+ + Phosphoenolpyruvate -> dGTP + Pyruvate  (cytosol)
   Genes: Carnobacterium_maltaromaticum_A39_bc83__testmultiplegenomes.RAST.CDS.1742 or Carnobacterium_maltaromaticum_A39_bc83__testmultiplegenomes.RAST.CDS.1743

29. fructose-1-phosphate kinase, EC 2.7.1.56
   ATP + D-Fructose 1-phosphate -> ADP + D-Fructose 1,6-bisphosphate + H+  (cytosol)
   Genes: (Carnobacterium_maltaromaticum_A39_bc83__testmultiplegenomes.RAST.CDS.139 or Carnobacterium_maltaromaticum_A39_bc83__testmultiplegenomes.RAST.CDS.2251) and (Carnobacterium_maltaromaticum_A39_bc83__testmultiplegenomes.RAST.CDS.139 or Carnobacterium_maltaromaticum_A39_bc83__testmultiplegenomes.RAST.CDS.2741)

30. pyruvate dehydrogenase (dihydrolipoamide) reversible, EC 2.3.1.12, 2.3.1.168
   S-Acetyldihydrolipoamide + CoA <-> Acetyl-CoA + dihydrolipoamide  (cytosol)
   Genes: Carnobacterium_maltaromaticum_A39_bc83__testmultiplegenomes.RAST.CDS.1562 or Carnobacterium_maltaromaticum_A39_bc83__testmultiplegenomes.RAST.CDS.1564 or Carnobacterium_maltaromaticum_A39_bc83__testmultiplegenomes.RAST.CDS.1565 or Carnobacterium_maltaromaticum_A39_bc83__testmultiplegenomes.RAST.CDS.1566

31. pyruvate dehydrogenase (dihydrolipoamide dehydrogenase)
   dihydrolipoamide + NAD+ -> H+ + lipoamide + NADH  (cytosol)
   Genes: Carnobacterium_maltaromaticum_A39_bc83__testmultiplegenomes.RAST.CDS.1567 or Carnobacterium_maltaromaticum_A39_bc83__testmultiplegenomes.RAST.CDS.1568

32. Phosphofructokinase, EC 2.7.1.11, 2.7.1.144, 2.7.1.56
   ATP + D-Tagatose 6-phosphate -> ADP + H+ + D-Tagatose 1,6-biphosphate  (cytosol)
   Genes: (Carnobacterium_maltaromaticum_A39_bc83__testmultiplegenomes.RAST.CDS.1740 or Carnobacterium_maltaromaticum_A39_bc83__testmultiplegenomes.RAST.CDS.1741) or (Carnobacterium_maltaromaticum_A39_bc83__testmultiplegenomes.RAST.CDS.139 or Carnobacterium_maltaromaticum_A39_bc83__testmultiplegenomes.RAST.CDS.2741)